SRR9205555.asm1 (Gibbons-Lab/2021_microbiome_course_data): Lipids
Organism: an organism or community that the file does not name
6 reactions and 8 genes.
The model file names no subsystems; reactions are grouped by the subsystem or pathway that their identifiers have in BiGG, VMH, KEGG or MetaCyc, so a group may be only a fragment of its pathway.

reaction | equation | compartment | EC | gene rule | PMID
Acyl CoA dehydrogenase  decanoyl CoA | Decanoyl CoA + NAD+ <-> Trans-Dec-2-enoyl-CoA + H+ + NADH | cytosol | 1.3.99.3 | k141_529_24 | -
Acyl CoA dehydrogenase  dodecanoyl CoA | Dodecanoyl CoA n C120CoA + NAD+ <-> H+ + NADH + Trans Dodec 2 enoyl CoA | cytosol | - | k141_529_24 | -
3 hydroxyacyl CoA dehydratase  3 hydroxydodecanoyl CoA | (S)-3-Hydroxydodecanoyl-CoA <-> H2O + Trans Dodec 2 enoyl CoA | cytosol | 4.2.1.17, 4.2.1.74 | k141_220_39 | -
Acyl-CoA dehydrogenase (hexadecanoyl-CoA) | NAD+ + Palmitoyl-CoA (n-C16:0CoA) <-> H+ + Trans-Hexadec-2-enoyl-CoA + NADH | cytosol | - | k141_529_24 | -
3 hydroxyacyl CoA dehydratase  3 hydroxybutanoyl CoA | S 3 Hydroxybutyryl CoA <-> Crotonoyl-CoA + H2O | cytosol | 4.2.1.150, 4.2.1.17, 4.2.1.55 | k141_220_39 | -
B-ketoacyl synthetase (n-C14:0) | Acetyl-CoA + 17 H+ + 6 Malonyl CoA + 12 NADPH -> 6 CO2 + 7 CoA + 5 H2O + 12 NADP+ + Tetradecanoate (n-C14:0) | cytosol | 2.3.1.41 | (k141_413_10 and k141_413_434 and k141_536_150 and k141_541_147) or (k141_329_79 and k141_413_10 and k141_413_434 and k141_459_69 and k141_536_150) | -

Genes: k141_529_24, k141_220_39, k141_413_10, k141_413_434, k141_536_150, k141_541_147, k141_329_79, k141_459_69